# Thiamine metabolism - Bordetella pertussis B1917
KEGG pathway bpet00730
Organism: Bordetella pertussis B1917 (Prokaryotes > Bacteria > Betaproteobacteria > Bordetella)
The steps and any description are KEGG's general ones. This genome's genes are matched to them by orthology.
Class: Metabolism > Metabolism of cofactors and vitamins

Thiamine biosynthesis, prokaryotes, AIR (+ DXP/tyrosine) => TMP/TPP (module M00127, partly present)
1) Sulfur-carrier protein => Adenylyl-[sulfur-carrier protein]. Reaction R07459. No gene is listed for this step.
2) Adenylyl-[sulfur-carrier protein] => Thiocarboxy-[sulfur-carrier protein]. Reaction R07461. No gene is listed for this step.
3) New starting compound: L-Tyrosine => Iminoglycine. Reaction R10246. No gene is listed for this step.
4) 1-Deoxy-D-xylulose 5-phosphate + Iminoglycine + Thiocarboxy-[sulfur-carrier protein] => 2-[(2R,5Z)-2-Carboxy-4-methylthiazol-5(2H)-ylidene]ethyl phosphate. 1-Deoxy-D-xylulose 5-phosphate + Iminoglycine + Thiocarboxy-[sulfur-carrier protein] <=> 2-[(2R,5Z)-2-Carboxy-4-methylthiazol-5(2H)-ylidene]ethyl phosphate + Sulfur-carrier protein + 2 H2O (R10247, EC 2.8.1.10). Catalysed by thiazole synthase: thiG (B1917_3610).
5) 2-[(2R,5Z)-2-Carboxy-4-methylthiazol-5(2H)-ylidene]ethyl phosphate => 2-(2-Carboxy-4-methylthiazol-5-yl)ethyl phosphate. Reaction R09977. No gene is listed for this step.
6) New starting compound: Aminoimidazole ribotide => 4-Amino-2-methyl-5-(phosphooxymethyl)pyrimidine. Aminoimidazole ribotide + S-Adenosyl-L-methionine <=> 4-Amino-2-methyl-5-(phosphooxymethyl)pyrimidine + 5'-Deoxyadenosine + L-Methionine + Formate + CO (R03472, EC 4.1.99.17). Catalysed by phosphomethylpyrimidine synthase: thiC (B1917_0227).
7) 4-Amino-2-methyl-5-(phosphooxymethyl)pyrimidine => 4-Amino-5-hydroxymethyl-2-methylpyrimidine diphosphate. ATP + 4-Amino-2-methyl-5-(phosphooxymethyl)pyrimidine <=> ADP + 4-Amino-5-hydroxymethyl-2-methylpyrimidine diphosphate (R04509, EC 2.7.4.7). Catalysed by hydroxymethylpyrimidine/phosphomethylpyrimidine kinase: thiD (B1917_3611), thiD (B1917_0319).
8) 4-Amino-5-hydroxymethyl-2-methylpyrimidine diphosphate + 2-(2-Carboxy-4-methylthiazol-5-yl)ethyl phosphate => Thiamin monophosphate. 4-Amino-5-hydroxymethyl-2-methylpyrimidine diphosphate + 2-(2-Carboxy-4-methylthiazol-5-yl)ethyl phosphate <=> Thiamin monophosphate + Diphosphate + CO2 (R10712, EC 2.5.1.3). Catalysed by thiamine-phosphate pyrophosphorylase: thiE (B1917_0318).
9) Thiamin monophosphate => Thiamin diphosphate. ATP + Thiamin monophosphate <=> ADP + Thiamin diphosphate (R00617, EC 2.7.4.16). Catalysed by thiamine-monophosphate kinase: thiL (B1917_3266).

Thiamine salvage pathway, HMP/HET => TMP (module M00899, partly present)
1) 5-(2-Hydroxyethyl)-4-methylthiazole => 4-Methyl-5-(2-phosphooxyethyl)thiazole. Reaction R04448. No gene is listed for this step.
2) New starting compound: 4-Amino-5-hydroxymethyl-2-methylpyrimidine => 4-Amino-2-methyl-5-(phosphooxymethyl)pyrimidine. ATP + 4-Amino-5-hydroxymethyl-2-methylpyrimidine <=> ADP + 4-Amino-2-methyl-5-(phosphooxymethyl)pyrimidine (R03471, EC 2.7.1.49). Catalysed by hydroxymethylpyrimidine/phosphomethylpyrimidine kinase: thiD.
3) 4-Amino-2-methyl-5-(phosphooxymethyl)pyrimidine => 4-Amino-5-hydroxymethyl-2-methylpyrimidine diphosphate. Reaction R04509 (thiD), as in step 7 of module M00127.
4) 4-Amino-5-hydroxymethyl-2-methylpyrimidine diphosphate + 4-Methyl-5-(2-phosphooxyethyl)thiazole => Thiamin monophosphate. 4-Amino-5-hydroxymethyl-2-methylpyrimidine diphosphate + 4-Methyl-5-(2-phosphooxyethyl)thiazole <=> Diphosphate + Thiamin monophosphate (R03223, EC 2.5.1.3). Catalysed by thiamine-phosphate pyrophosphorylase: thiE.

Further reactions
  Thiamin monophosphate => Thiamine. Thiamin monophosphate + H2O <=> Thiamine + Orthophosphate (R02135, EC 3.1.3.100). Catalysed by ribosome biogenesis GTPase / thiamine phosphate phosphatase: B1917_1163.
  Thiamin diphosphate => Thiamin monophosphate. Thiamin diphosphate + H2O <=> Thiamin monophosphate + Orthophosphate (R00615, EC 3.6.1.-). Catalysed by ribosome biogenesis GTPase / thiamine phosphate phosphatase: B1917_1163.
  Thiamin diphosphate => Thiamin triphosphate. Thiamin diphosphate + ADP <=> Thiamin triphosphate + AMP (R11319, EC 2.7.4.3). Catalysed by adenylate kinase: adk (B1917_1083).
  D-Glyceraldehyde 3-phosphate + Pyruvate => 1-Deoxy-D-xylulose 5-phosphate. Pyruvate + D-Glyceraldehyde 3-phosphate <=> 1-Deoxy-D-xylulose 5-phosphate + CO2 (R05636, EC 2.2.1.7). Catalysed by 1-deoxy-D-xylulose-5-phosphate synthase: dxs (B1917_1056).
  [Enzyme]-cysteine + L-Cysteine => [Enzyme]-S-sulfanylcysteine. [Enzyme]-cysteine + L-Cysteine <=> [Enzyme]-S-sulfanylcysteine + L-Alanine (R07460, EC 2.8.1.7). Catalysed by cysteine desulfurase: iscS (B1917_2035).
